# Phospholipase A2 (gene PLA2G1B, UniProt P04054, HMDBP00061, locus 12q23-q24.1); also called Group IB phospholipase A2, Phosphatidylcholine 2-acylhydrolase 1B (part 7 of 11)

Organism: Homo sapiens

## Associated metabolites
PC(20:4(5Z,8Z,11Z,14Z)-OH(17)/P-16:0); PC(20:4(5Z,8Z,11Z,14Z)-OH(17)/P-18:0); PC(20:4(5Z,8Z,11Z,14Z)-OH(17)/P-18:1(11Z)); PC(20:4(5Z,8Z,11Z,14Z)-OH(17)/P-18:1(9Z)); PC(20:4(5Z,8Z,11Z,14Z)-OH(18R)/14:0); PC(20:4(5Z,8Z,11Z,14Z)-OH(18R)/14:1(9Z)); PC(20:4(5Z,8Z,11Z,14Z)-OH(18R)/15:0); PC(20:4(5Z,8Z,11Z,14Z)-OH(18R)/16:0); PC(20:4(5Z,8Z,11Z,14Z)-OH(18R)/16:1(9Z)); PC(20:4(5Z,8Z,11Z,14Z)-OH(18R)/17:0); PC(20:4(5Z,8Z,11Z,14Z)-OH(18R)/18:0); PC(20:4(5Z,8Z,11Z,14Z)-OH(18R)/18:1(11Z)); PC(20:4(5Z,8Z,11Z,14Z)-OH(18R)/18:1(9Z)); PC(20:4(5Z,8Z,11Z,14Z)-OH(18R)/18:2(9Z,12Z)); PC(20:4(5Z,8Z,11Z,14Z)-OH(18R)/18:3(6Z,9Z,12Z)); PC(20:4(5Z,8Z,11Z,14Z)-OH(18R)/18:3(9Z,12Z,15Z)); PC(20:4(5Z,8Z,11Z,14Z)-OH(18R)/18:4(6Z,9Z,12Z,15Z)); PC(20:4(5Z,8Z,11Z,14Z)-OH(18R)/20:0); PC(20:4(5Z,8Z,11Z,14Z)-OH(18R)/20:1(11Z)); PC(20:4(5Z,8Z,11Z,14Z)-OH(18R)/20:2(11Z,14Z)); PC(20:4(5Z,8Z,11Z,14Z)-OH(18R)/20:3(5Z,8Z,11Z)); PC(20:4(5Z,8Z,11Z,14Z)-OH(18R)/20:3(8Z,11Z,14Z)); PC(20:4(5Z,8Z,11Z,14Z)-OH(18R)/20:4(5Z,8Z,11Z,14Z)); PC(20:4(5Z,8Z,11Z,14Z)-OH(18R)/20:4(8Z,11Z,14Z,17Z)); PC(20:4(5Z,8Z,11Z,14Z)-OH(18R)/20:5(5Z,8Z,11Z,14Z,17Z)); PC(20:4(5Z,8Z,11Z,14Z)-OH(18R)/22:0); PC(20:4(5Z,8Z,11Z,14Z)-OH(18R)/22:1(13Z)); PC(20:4(5Z,8Z,11Z,14Z)-OH(18R)/22:2(13Z,16Z)); PC(20:4(5Z,8Z,11Z,14Z)-OH(18R)/22:3(10Z,13Z,16Z)); PC(20:4(5Z,8Z,11Z,14Z)-OH(18R)/22:4(7Z,10Z,13Z,16Z)); PC(20:4(5Z,8Z,11Z,14Z)-OH(18R)/22:5(4Z,7Z,10Z,13Z,16Z)); PC(20:4(5Z,8Z,11Z,14Z)-OH(18R)/22:5(7Z,10Z,13Z,16Z,19Z)); PC(20:4(5Z,8Z,11Z,14Z)-OH(18R)/22:6(4Z,7Z,10Z,13Z,16Z,19Z)); PC(20:4(5Z,8Z,11Z,14Z)-OH(18R)/24:0); PC(20:4(5Z,8Z,11Z,14Z)-OH(18R)/24:1(15Z)); PC(20:4(5Z,8Z,11Z,14Z)-OH(18R)/2:0); PC(20:4(5Z,8Z,11Z,14Z)-OH(18R)/DiMe(11,3)); PC(20:4(5Z,8Z,11Z,14Z)-OH(18R)/DiMe(11,5)); PC(20:4(5Z,8Z,11Z,14Z)-OH(18R)/DiMe(13,5)); PC(20:4(5Z,8Z,11Z,14Z)-OH(18R)/DiMe(9,3)); PC(20:4(5Z,8Z,11Z,14Z)-OH(18R)/DiMe(9,5)); PC(20:4(5Z,8Z,11Z,14Z)-OH(18R)/P-16:0); PC(20:4(5Z,8Z,11Z,14Z)-OH(18R)/P-18:0); PC(20:4(5Z,8Z,11Z,14Z)-OH(18R)/P-18:1(11Z)); PC(20:4(5Z,8Z,11Z,14Z)-OH(18R)/P-18:1(9Z)); PC(20:4(5Z,8Z,11Z,14Z)-OH(19S)/14:0); PC(20:4(5Z,8Z,11Z,14Z)-OH(19S)/14:1(9Z)); PC(20:4(5Z,8Z,11Z,14Z)-OH(19S)/15:0); PC(20:4(5Z,8Z,11Z,14Z)-OH(19S)/16:0); PC(20:4(5Z,8Z,11Z,14Z)-OH(19S)/16:1(9Z)); PC(20:4(5Z,8Z,11Z,14Z)-OH(19S)/17:0); PC(20:4(5Z,8Z,11Z,14Z)-OH(19S)/18:0); PC(20:4(5Z,8Z,11Z,14Z)-OH(19S)/18:1(11Z)); PC(20:4(5Z,8Z,11Z,14Z)-OH(19S)/18:1(9Z)); PC(20:4(5Z,8Z,11Z,14Z)-OH(19S)/18:2(9Z,12Z)); PC(20:4(5Z,8Z,11Z,14Z)-OH(19S)/18:3(6Z,9Z,12Z)); PC(20:4(5Z,8Z,11Z,14Z)-OH(19S)/18:3(9Z,12Z,15Z)); PC(20:4(5Z,8Z,11Z,14Z)-OH(19S)/18:4(6Z,9Z,12Z,15Z)); PC(20:4(5Z,8Z,11Z,14Z)-OH(19S)/20:0); PC(20:4(5Z,8Z,11Z,14Z)-OH(19S)/20:1(11Z)); PC(20:4(5Z,8Z,11Z,14Z)-OH(19S)/20:2(11Z,14Z)); PC(20:4(5Z,8Z,11Z,14Z)-OH(19S)/20:3(5Z,8Z,11Z)); PC(20:4(5Z,8Z,11Z,14Z)-OH(19S)/20:3(8Z,11Z,14Z)); PC(20:4(5Z,8Z,11Z,14Z)-OH(19S)/20:4(5Z,8Z,11Z,14Z)); PC(20:4(5Z,8Z,11Z,14Z)-OH(19S)/20:4(8Z,11Z,14Z,17Z)); PC(20:4(5Z,8Z,11Z,14Z)-OH(19S)/20:5(5Z,8Z,11Z,14Z,17Z)); PC(20:4(5Z,8Z,11Z,14Z)-OH(19S)/22:0); PC(20:4(5Z,8Z,11Z,14Z)-OH(19S)/22:1(13Z)); PC(20:4(5Z,8Z,11Z,14Z)-OH(19S)/22:2(13Z,16Z)); PC(20:4(5Z,8Z,11Z,14Z)-OH(19S)/22:3(10Z,13Z,16Z)); PC(20:4(5Z,8Z,11Z,14Z)-OH(19S)/22:4(7Z,10Z,13Z,16Z)); PC(20:4(5Z,8Z,11Z,14Z)-OH(19S)/22:5(4Z,7Z,10Z,13Z,16Z)); PC(20:4(5Z,8Z,11Z,14Z)-OH(19S)/22:5(7Z,10Z,13Z,16Z,19Z)); PC(20:4(5Z,8Z,11Z,14Z)-OH(19S)/22:6(4Z,7Z,10Z,13Z,16Z,19Z)); PC(20:4(5Z,8Z,11Z,14Z)-OH(19S)/24:0); PC(20:4(5Z,8Z,11Z,14Z)-OH(19S)/24:1(15Z)); PC(20:4(5Z,8Z,11Z,14Z)-OH(19S)/2:0); PC(20:4(5Z,8Z,11Z,14Z)-OH(19S)/DiMe(11,3)); PC(20:4(5Z,8Z,11Z,14Z)-OH(19S)/DiMe(11,5)); PC(20:4(5Z,8Z,11Z,14Z)-OH(19S)/DiMe(13,5)); PC(20:4(5Z,8Z,11Z,14Z)-OH(19S)/DiMe(9,3)); PC(20:4(5Z,8Z,11Z,14Z)-OH(19S)/DiMe(9,5)); PC(20:4(5Z,8Z,11Z,14Z)-OH(19S)/P-16:0); PC(20:4(5Z,8Z,11Z,14Z)-OH(19S)/P-18:0); PC(20:4(5Z,8Z,11Z,14Z)-OH(19S)/P-18:1(11Z)); PC(20:4(5Z,8Z,11Z,14Z)-OH(19S)/P-18:1(9Z)); PC(20:4(5Z,8Z,11Z,14Z)-OH(20)/14:0); PC(20:4(5Z,8Z,11Z,14Z)-OH(20)/14:1(9Z)); PC(20:4(5Z,8Z,11Z,14Z)-OH(20)/15:0); PC(20:4(5Z,8Z,11Z,14Z)-OH(20)/16:0); PC(20:4(5Z,8Z,11Z,14Z)-OH(20)/16:1(9Z)); PC(20:4(5Z,8Z,11Z,14Z)-OH(20)/17:0); PC(20:4(5Z,8Z,11Z,14Z)-OH(20)/18:0); PC(20:4(5Z,8Z,11Z,14Z)-OH(20)/18:1(11Z)); PC(20:4(5Z,8Z,11Z,14Z)-OH(20)/18:1(9Z)); PC(20:4(5Z,8Z,11Z,14Z)-OH(20)/18:2(9Z,12Z)); PC(20:4(5Z,8Z,11Z,14Z)-OH(20)/18:3(6Z,9Z,12Z)); PC(20:4(5Z,8Z,11Z,14Z)-OH(20)/18:3(9Z,12Z,15Z)); PC(20:4(5Z,8Z,11Z,14Z)-OH(20)/18:4(6Z,9Z,12Z,15Z)); PC(20:4(5Z,8Z,11Z,14Z)-OH(20)/20:0); PC(20:4(5Z,8Z,11Z,14Z)-OH(20)/20:1(11Z)); PC(20:4(5Z,8Z,11Z,14Z)-OH(20)/20:2(11Z,14Z)); PC(20:4(5Z,8Z,11Z,14Z)-OH(20)/20:3(5Z,8Z,11Z)); PC(20:4(5Z,8Z,11Z,14Z)-OH(20)/20:3(8Z,11Z,14Z)); PC(20:4(5Z,8Z,11Z,14Z)-OH(20)/20:4(5Z,8Z,11Z,14Z)); PC(20:4(5Z,8Z,11Z,14Z)-OH(20)/20:4(8Z,11Z,14Z,17Z)); PC(20:4(5Z,8Z,11Z,14Z)-OH(20)/20:5(5Z,8Z,11Z,14Z,17Z)); PC(20:4(5Z,8Z,11Z,14Z)-OH(20)/22:0); PC(20:4(5Z,8Z,11Z,14Z)-OH(20)/22:1(13Z)); PC(20:4(5Z,8Z,11Z,14Z)-OH(20)/22:2(13Z,16Z)); PC(20:4(5Z,8Z,11Z,14Z)-OH(20)/22:3(10Z,13Z,16Z)); PC(20:4(5Z,8Z,11Z,14Z)-OH(20)/22:4(7Z,10Z,13Z,16Z)); PC(20:4(5Z,8Z,11Z,14Z)-OH(20)/22:5(4Z,7Z,10Z,13Z,16Z)); PC(20:4(5Z,8Z,11Z,14Z)-OH(20)/22:5(7Z,10Z,13Z,16Z,19Z)); PC(20:4(5Z,8Z,11Z,14Z)-OH(20)/22:6(4Z,7Z,10Z,13Z,16Z,19Z)); PC(20:4(5Z,8Z,11Z,14Z)-OH(20)/24:0); PC(20:4(5Z,8Z,11Z,14Z)-OH(20)/24:1(15Z)); PC(20:4(5Z,8Z,11Z,14Z)-OH(20)/2:0); PC(20:4(5Z,8Z,11Z,14Z)-OH(20)/DiMe(11,3)); PC(20:4(5Z,8Z,11Z,14Z)-OH(20)/DiMe(11,5)); PC(20:4(5Z,8Z,11Z,14Z)-OH(20)/DiMe(13,5)); PC(20:4(5Z,8Z,11Z,14Z)-OH(20)/DiMe(9,3)); PC(20:4(5Z,8Z,11Z,14Z)-OH(20)/DiMe(9,5)); PC(20:4(5Z,8Z,11Z,14Z)-OH(20)/P-16:0); PC(20:4(5Z,8Z,11Z,14Z)-OH(20)/P-18:0); PC(20:4(5Z,8Z,11Z,14Z)-OH(20)/P-18:1(11Z)); PC(20:4(5Z,8Z,11Z,14Z)-OH(20)/P-18:1(9Z)); PC(20:4(5Z,8Z,11Z,14Z)/18:1(12Z)-2OH(9,10)); PC(20:4(5Z,8Z,11Z,14Z)/18:1(12Z)-O(9S,10R)); PC(20:4(5Z,8Z,11Z,14Z)/18:1(9Z)-O(12,13)); PC(20:4(5Z,8Z,11Z,14Z)/18:2(10E,12Z)+=O(9)); PC(20:4(5Z,8Z,11Z,14Z)/18:2(9Z,11E)+=O(13)); PC(20:4(5Z,8Z,11Z,14Z)/18:3(10,12,15)-OH(9)); PC(20:4(5Z,8Z,11Z,14Z)/18:3(9,11,15)-OH(13)); PC(20:4(5Z,8Z,11Z,14Z)/20:3(5Z,11Z,14Z)-O(8,9)); PC(20:4(5Z,8Z,11Z,14Z)/20:3(5Z,8Z,11Z)-O(14R,15S)); PC(20:4(5Z,8Z,11Z,14Z)/20:3(5Z,8Z,14Z)-O(11S,12R)); PC(20:4(5Z,8Z,11Z,14Z)/20:3(6,8,11)-OH(5)); PC(20:4(5Z,8Z,11Z,14Z)/20:3(8Z,11Z,14Z)-2OH(5,6)); PC(20:4(5Z,8Z,11Z,14Z)/20:3(8Z,11Z,14Z)-O(5,6)); PC(20:4(5Z,8Z,11Z,14Z)/20:4(5E,8Z,12Z,14Z)-OH(11R)); PC(20:4(5Z,8Z,11Z,14Z)/20:4(5Z,7E,11Z,14Z)-OH(9)); PC(20:4(5Z,8Z,11Z,14Z)/20:4(5Z,8Z,10E,14Z)-OH(12S)); PC(20:4(5Z,8Z,11Z,14Z)/20:4(5Z,8Z,11Z,13E)+=O(15)); PC(20:4(5Z,8Z,11Z,14Z)/20:4(5Z,8Z,11Z,13E)-OH(15S)); PC(20:4(5Z,8Z,11Z,14Z)/20:4(5Z,8Z,11Z,14Z)-OH(16R)); PC(20:4(5Z,8Z,11Z,14Z)/20:4(5Z,8Z,11Z,14Z)-OH(17)); PC(20:4(5Z,8Z,11Z,14Z)/20:4(5Z,8Z,11Z,14Z)-OH(18R)); PC(20:4(5Z,8Z,11Z,14Z)/20:4(5Z,8Z,11Z,14Z)-OH(19S)); PC(20:4(5Z,8Z,11Z,14Z)/20:4(5Z,8Z,11Z,14Z)-OH(20)); PC(20:4(5Z,8Z,11Z,14Z)/20:4(6E,8Z,11Z,13E)-2OH(5S,15S)); PC(20:4(5Z,8Z,11Z,14Z)/20:4(6E,8Z,11Z,14Z)+=O(5)); PC(20:4(5Z,8Z,11Z,14Z)/20:4(6E,8Z,11Z,14Z)-OH(5S)); PC(20:4(5Z,8Z,11Z,14Z)/20:4(6Z,8E,10E,14Z)-2OH(5S,12R)); PC(20:4(5Z,8Z,11Z,14Z)/20:4(7E,9E,11Z,13E)-3OH(5S,6R,15S)); PC(20:4(5Z,8Z,11Z,14Z)/20:4(8Z,11Z,14Z,17Z)-2OH(5S,6R)); PC(20:4(5Z,8Z,11Z,14Z)/20:5(5Z,8Z,10E,14Z,17Z)-OH(12)); PC(20:4(5Z,8Z,11Z,14Z)/20:5(5Z,8Z,11Z,14Z,16E)-OH(18)); PC(20:4(5Z,8Z,11Z,14Z)/20:5(5Z,8Z,11Z,14Z,16E)-OH(18R)); PC(20:4(5Z,8Z,11Z,14Z)/20:5(6E,8Z,11Z,14Z,17Z)-OH(5)); PC(20:4(5Z,8Z,11Z,14Z)/20:5(7Z,9Z,11E,13E,17Z)-3OH(5,6,15)); PC(20:4(5Z,8Z,11Z,14Z)/22:5(4Z,7Z,10Z,13Z,19Z)-O(16,17)); PC(20:4(5Z,8Z,11Z,14Z)/22:6(4Z,7Z,10Z,12E,16Z,19Z)-OH(14)); PC(20:4(5Z,8Z,11Z,14Z)/22:6(4Z,7Z,10Z,13E,15E,19Z)-OH(17)); PC(20:4(5Z,8Z,11Z,14Z)/22:6(4Z,7Z,11E,13Z,15E,19Z)-2OH(10S,17)); PC(20:4(5Z,8Z,11Z,14Z)/22:6(4Z,8Z,10Z,13Z,16Z,19Z)-OH(7)); PC(20:4(5Z,8Z,11Z,14Z)/22:6(5Z,7Z,10Z,13Z,16Z,19Z)-OH(4)); PC(20:4(5Z,8Z,11Z,14Z)/22:6(5Z,8E,10Z,13Z,15E,19Z)-2OH(7S, 17S)); PC(20:4(5Z,8Z,11Z,14Z)/5-iso PGF2VI); PC(20:4(5Z,8Z,11Z,14Z)/6 keto-PGF1alpha); PC(20:4(5Z,8Z,11Z,14Z)/LTE4); PC(20:4(5Z,8Z,11Z,14Z)/PGD1); PC(20:4(5Z,8Z,11Z,14Z)/PGD2); PC(20:4(5Z,8Z,11Z,14Z)/PGE1); PC(20:4(5Z,8Z,11Z,14Z)/PGE2); PC(20:4(5Z,8Z,11Z,14Z)/PGF1alpha); PC(20:4(5Z,8Z,11Z,14Z)/PGF2alpha); PC(20:4(5Z,8Z,11Z,14Z)/PGJ2); PC(20:4(5Z,8Z,11Z,14Z)/TXB2); PC(20:4(6E,8Z,11Z,13E)-2OH(5S,15S)/14:0); PC(20:4(6E,8Z,11Z,13E)-2OH(5S,15S)/14:1(9Z)); PC(20:4(6E,8Z,11Z,13E)-2OH(5S,15S)/15:0); PC(20:4(6E,8Z,11Z,13E)-2OH(5S,15S)/16:0); PC(20:4(6E,8Z,11Z,13E)-2OH(5S,15S)/16:1(9Z)); PC(20:4(6E,8Z,11Z,13E)-2OH(5S,15S)/17:0); PC(20:4(6E,8Z,11Z,13E)-2OH(5S,15S)/18:0); PC(20:4(6E,8Z,11Z,13E)-2OH(5S,15S)/18:1(11Z)); PC(20:4(6E,8Z,11Z,13E)-2OH(5S,15S)/18:1(9Z)); PC(20:4(6E,8Z,11Z,13E)-2OH(5S,15S)/18:2(9Z,12Z)); PC(20:4(6E,8Z,11Z,13E)-2OH(5S,15S)/18:3(6Z,9Z,12Z)); PC(20:4(6E,8Z,11Z,13E)-2OH(5S,15S)/18:3(9Z,12Z,15Z)); PC(20:4(6E,8Z,11Z,13E)-2OH(5S,15S)/18:4(6Z,9Z,12Z,15Z)); PC(20:4(6E,8Z,11Z,13E)-2OH(5S,15S)/20:0); PC(20:4(6E,8Z,11Z,13E)-2OH(5S,15S)/20:1(11Z)); PC(20:4(6E,8Z,11Z,13E)-2OH(5S,15S)/20:2(11Z,14Z)); PC(20:4(6E,8Z,11Z,13E)-2OH(5S,15S)/20:3(5Z,8Z,11Z)); PC(20:4(6E,8Z,11Z,13E)-2OH(5S,15S)/20:3(8Z,11Z,14Z)); PC(20:4(6E,8Z,11Z,13E)-2OH(5S,15S)/20:4(5Z,8Z,11Z,14Z)); PC(20:4(6E,8Z,11Z,13E)-2OH(5S,15S)/20:4(8Z,11Z,14Z,17Z)); PC(20:4(6E,8Z,11Z,13E)-2OH(5S,15S)/20:5(5Z,8Z,11Z,14Z,17Z)); PC(20:4(6E,8Z,11Z,13E)-2OH(5S,15S)/22:0); PC(20:4(6E,8Z,11Z,13E)-2OH(5S,15S)/22:1(13Z)); PC(20:4(6E,8Z,11Z,13E)-2OH(5S,15S)/22:2(13Z,16Z)); PC(20:4(6E,8Z,11Z,13E)-2OH(5S,15S)/22:3(10Z,13Z,16Z)); PC(20:4(6E,8Z,11Z,13E)-2OH(5S,15S)/22:4(7Z,10Z,13Z,16Z)); PC(20:4(6E,8Z,11Z,13E)-2OH(5S,15S)/22:5(4Z,7Z,10Z,13Z,16Z)); PC(20:4(6E,8Z,11Z,13E)-2OH(5S,15S)/22:5(7Z,10Z,13Z,16Z,19Z)); PC(20:4(6E,8Z,11Z,13E)-2OH(5S,15S)/22:6(4Z,7Z,10Z,13Z,16Z,19Z)); PC(20:4(6E,8Z,11Z,13E)-2OH(5S,15S)/24:0); PC(20:4(6E,8Z,11Z,13E)-2OH(5S,15S)/24:1(15Z)); PC(20:4(6E,8Z,11Z,13E)-2OH(5S,15S)/2:0); PC(20:4(6E,8Z,11Z,13E)-2OH(5S,15S)/DiMe(11,3)); PC(20:4(6E,8Z,11Z,13E)-2OH(5S,15S)/DiMe(11,5)); PC(20:4(6E,8Z,11Z,13E)-2OH(5S,15S)/DiMe(13,5)); PC(20:4(6E,8Z,11Z,13E)-2OH(5S,15S)/DiMe(9,3)); PC(20:4(6E,8Z,11Z,13E)-2OH(5S,15S)/DiMe(9,5)); PC(20:4(6E,8Z,11Z,13E)-2OH(5S,15S)/P-16:0); PC(20:4(6E,8Z,11Z,13E)-2OH(5S,15S)/P-18:0); PC(20:4(6E,8Z,11Z,13E)-2OH(5S,15S)/P-18:1(11Z)); PC(20:4(6E,8Z,11Z,13E)-2OH(5S,15S)/P-18:1(9Z)); PC(20:4(6E,8Z,11Z,14Z)+=O(5)/14:0); PC(20:4(6E,8Z,11Z,14Z)+=O(5)/14:1(9Z)); PC(20:4(6E,8Z,11Z,14Z)+=O(5)/15:0); PC(20:4(6E,8Z,11Z,14Z)+=O(5)/16:0); PC(20:4(6E,8Z,11Z,14Z)+=O(5)/16:1(9Z)); PC(20:4(6E,8Z,11Z,14Z)+=O(5)/17:0); PC(20:4(6E,8Z,11Z,14Z)+=O(5)/18:0); PC(20:4(6E,8Z,11Z,14Z)+=O(5)/18:1(11Z)); PC(20:4(6E,8Z,11Z,14Z)+=O(5)/18:1(9Z)); PC(20:4(6E,8Z,11Z,14Z)+=O(5)/18:2(9Z,12Z)); PC(20:4(6E,8Z,11Z,14Z)+=O(5)/18:3(6Z,9Z,12Z)); PC(20:4(6E,8Z,11Z,14Z)+=O(5)/18:3(9Z,12Z,15Z)); PC(20:4(6E,8Z,11Z,14Z)+=O(5)/18:4(6Z,9Z,12Z,15Z)); PC(20:4(6E,8Z,11Z,14Z)+=O(5)/20:0); PC(20:4(6E,8Z,11Z,14Z)+=O(5)/20:1(11Z)); PC(20:4(6E,8Z,11Z,14Z)+=O(5)/20:2(11Z,14Z)); PC(20:4(6E,8Z,11Z,14Z)+=O(5)/20:3(5Z,8Z,11Z)); PC(20:4(6E,8Z,11Z,14Z)+=O(5)/20:3(8Z,11Z,14Z)); PC(20:4(6E,8Z,11Z,14Z)+=O(5)/20:4(5Z,8Z,11Z,14Z)); PC(20:4(6E,8Z,11Z,14Z)+=O(5)/20:4(8Z,11Z,14Z,17Z)); PC(20:4(6E,8Z,11Z,14Z)+=O(5)/20:5(5Z,8Z,11Z,14Z,17Z)); PC(20:4(6E,8Z,11Z,14Z)+=O(5)/22:0); PC(20:4(6E,8Z,11Z,14Z)+=O(5)/22:1(13Z)); PC(20:4(6E,8Z,11Z,14Z)+=O(5)/22:2(13Z,16Z)); PC(20:4(6E,8Z,11Z,14Z)+=O(5)/22:3(10Z,13Z,16Z)); PC(20:4(6E,8Z,11Z,14Z)+=O(5)/22:4(7Z,10Z,13Z,16Z)); PC(20:4(6E,8Z,11Z,14Z)+=O(5)/22:5(4Z,7Z,10Z,13Z,16Z)); PC(20:4(6E,8Z,11Z,14Z)+=O(5)/22:5(7Z,10Z,13Z,16Z,19Z)); PC(20:4(6E,8Z,11Z,14Z)+=O(5)/22:6(4Z,7Z,10Z,13Z,16Z,19Z)); PC(20:4(6E,8Z,11Z,14Z)+=O(5)/24:0); PC(20:4(6E,8Z,11Z,14Z)+=O(5)/24:1(15Z)); PC(20:4(6E,8Z,11Z,14Z)+=O(5)/2:0); PC(20:4(6E,8Z,11Z,14Z)+=O(5)/DiMe(11,3)); PC(20:4(6E,8Z,11Z,14Z)+=O(5)/DiMe(11,5)); PC(20:4(6E,8Z,11Z,14Z)+=O(5)/DiMe(13,5)); PC(20:4(6E,8Z,11Z,14Z)+=O(5)/DiMe(9,3)); PC(20:4(6E,8Z,11Z,14Z)+=O(5)/DiMe(9,5)); PC(20:4(6E,8Z,11Z,14Z)+=O(5)/P-16:0); PC(20:4(6E,8Z,11Z,14Z)+=O(5)/P-18:0); PC(20:4(6E,8Z,11Z,14Z)+=O(5)/P-18:1(11Z)); PC(20:4(6E,8Z,11Z,14Z)+=O(5)/P-18:1(9Z)); PC(20:4(6E,8Z,11Z,14Z)-OH(5S)/14:0); PC(20:4(6E,8Z,11Z,14Z)-OH(5S)/14:1(9Z)); PC(20:4(6E,8Z,11Z,14Z)-OH(5S)/15:0); PC(20:4(6E,8Z,11Z,14Z)-OH(5S)/16:0); PC(20:4(6E,8Z,11Z,14Z)-OH(5S)/16:1(9Z)); PC(20:4(6E,8Z,11Z,14Z)-OH(5S)/17:0); PC(20:4(6E,8Z,11Z,14Z)-OH(5S)/18:0); PC(20:4(6E,8Z,11Z,14Z)-OH(5S)/18:1(11Z)); PC(20:4(6E,8Z,11Z,14Z)-OH(5S)/18:1(9Z)); PC(20:4(6E,8Z,11Z,14Z)-OH(5S)/18:2(9Z,12Z)); PC(20:4(6E,8Z,11Z,14Z)-OH(5S)/18:3(6Z,9Z,12Z)); PC(20:4(6E,8Z,11Z,14Z)-OH(5S)/18:3(9Z,12Z,15Z)); PC(20:4(6E,8Z,11Z,14Z)-OH(5S)/18:4(6Z,9Z,12Z,15Z)); PC(20:4(6E,8Z,11Z,14Z)-OH(5S)/20:0); PC(20:4(6E,8Z,11Z,14Z)-OH(5S)/20:1(11Z)); PC(20:4(6E,8Z,11Z,14Z)-OH(5S)/20:2(11Z,14Z)); PC(20:4(6E,8Z,11Z,14Z)-OH(5S)/20:3(5Z,8Z,11Z)); PC(20:4(6E,8Z,11Z,14Z)-OH(5S)/20:3(8Z,11Z,14Z)); PC(20:4(6E,8Z,11Z,14Z)-OH(5S)/20:4(5Z,8Z,11Z,14Z)); PC(20:4(6E,8Z,11Z,14Z)-OH(5S)/20:4(8Z,11Z,14Z,17Z)); PC(20:4(6E,8Z,11Z,14Z)-OH(5S)/20:5(5Z,8Z,11Z,14Z,17Z)); PC(20:4(6E,8Z,11Z,14Z)-OH(5S)/22:0); PC(20:4(6E,8Z,11Z,14Z)-OH(5S)/22:1(13Z)); PC(20:4(6E,8Z,11Z,14Z)-OH(5S)/22:2(13Z,16Z)); PC(20:4(6E,8Z,11Z,14Z)-OH(5S)/22:3(10Z,13Z,16Z)); PC(20:4(6E,8Z,11Z,14Z)-OH(5S)/22:4(7Z,10Z,13Z,16Z)); PC(20:4(6E,8Z,11Z,14Z)-OH(5S)/22:5(4Z,7Z,10Z,13Z,16Z)); PC(20:4(6E,8Z,11Z,14Z)-OH(5S)/22:5(7Z,10Z,13Z,16Z,19Z)); PC(20:4(6E,8Z,11Z,14Z)-OH(5S)/22:6(4Z,7Z,10Z,13Z,16Z,19Z)); PC(20:4(6E,8Z,11Z,14Z)-OH(5S)/24:0); PC(20:4(6E,8Z,11Z,14Z)-OH(5S)/24:1(15Z)); PC(20:4(6E,8Z,11Z,14Z)-OH(5S)/2:0); PC(20:4(6E,8Z,11Z,14Z)-OH(5S)/DiMe(11,3)); PC(20:4(6E,8Z,11Z,14Z)-OH(5S)/DiMe(11,5)); PC(20:4(6E,8Z,11Z,14Z)-OH(5S)/DiMe(13,5)); PC(20:4(6E,8Z,11Z,14Z)-OH(5S)/DiMe(9,3)); PC(20:4(6E,8Z,11Z,14Z)-OH(5S)/DiMe(9,5)); PC(20:4(6E,8Z,11Z,14Z)-OH(5S)/P-16:0); PC(20:4(6E,8Z,11Z,14Z)-OH(5S)/P-18:0); PC(20:4(6E,8Z,11Z,14Z)-OH(5S)/P-18:1(11Z)); PC(20:4(6E,8Z,11Z,14Z)-OH(5S)/P-18:1(9Z)); PC(20:4(6Z,8E,10E,14Z)-2OH(5S,12R)/14:0); PC(20:4(6Z,8E,10E,14Z)-2OH(5S,12R)/14:1(9Z)); PC(20:4(6Z,8E,10E,14Z)-2OH(5S,12R)/15:0); PC(20:4(6Z,8E,10E,14Z)-2OH(5S,12R)/16:0); PC(20:4(6Z,8E,10E,14Z)-2OH(5S,12R)/16:1(9Z)); PC(20:4(6Z,8E,10E,14Z)-2OH(5S,12R)/17:0); PC(20:4(6Z,8E,10E,14Z)-2OH(5S,12R)/18:0); PC(20:4(6Z,8E,10E,14Z)-2OH(5S,12R)/18:1(11Z)); PC(20:4(6Z,8E,10E,14Z)-2OH(5S,12R)/18:1(9Z)); PC(20:4(6Z,8E,10E,14Z)-2OH(5S,12R)/18:2(9Z,12Z)); PC(20:4(6Z,8E,10E,14Z)-2OH(5S,12R)/18:3(6Z,9Z,12Z)); PC(20:4(6Z,8E,10E,14Z)-2OH(5S,12R)/18:3(9Z,12Z,15Z)); PC(20:4(6Z,8E,10E,14Z)-2OH(5S,12R)/18:4(6Z,9Z,12Z,15Z)); PC(20:4(6Z,8E,10E,14Z)-2OH(5S,12R)/20:0); PC(20:4(6Z,8E,10E,14Z)-2OH(5S,12R)/20:1(11Z)); PC(20:4(6Z,8E,10E,14Z)-2OH(5S,12R)/20:2(11Z,14Z)); PC(20:4(6Z,8E,10E,14Z)-2OH(5S,12R)/20:3(5Z,8Z,11Z)); PC(20:4(6Z,8E,10E,14Z)-2OH(5S,12R)/20:3(8Z,11Z,14Z)); PC(20:4(6Z,8E,10E,14Z)-2OH(5S,12R)/20:4(5Z,8Z,11Z,14Z)); PC(20:4(6Z,8E,10E,14Z)-2OH(5S,12R)/20:4(8Z,11Z,14Z,17Z)); PC(20:4(6Z,8E,10E,14Z)-2OH(5S,12R)/20:5(5Z,8Z,11Z,14Z,17Z)); PC(20:4(6Z,8E,10E,14Z)-2OH(5S,12R)/22:0); PC(20:4(6Z,8E,10E,14Z)-2OH(5S,12R)/22:1(13Z)); PC(20:4(6Z,8E,10E,14Z)-2OH(5S,12R)/22:2(13Z,16Z)); PC(20:4(6Z,8E,10E,14Z)-2OH(5S,12R)/22:3(10Z,13Z,16Z)); PC(20:4(6Z,8E,10E,14Z)-2OH(5S,12R)/22:4(7Z,10Z,13Z,16Z)); PC(20:4(6Z,8E,10E,14Z)-2OH(5S,12R)/22:5(4Z,7Z,10Z,13Z,16Z)); PC(20:4(6Z,8E,10E,14Z)-2OH(5S,12R)/22:5(7Z,10Z,13Z,16Z,19Z)); PC(20:4(6Z,8E,10E,14Z)-2OH(5S,12R)/22:6(4Z,7Z,10Z,13Z,16Z,19Z)); PC(20:4(6Z,8E,10E,14Z)-2OH(5S,12R)/24:0); PC(20:4(6Z,8E,10E,14Z)-2OH(5S,12R)/24:1(15Z)); PC(20:4(6Z,8E,10E,14Z)-2OH(5S,12R)/2:0); PC(20:4(6Z,8E,10E,14Z)-2OH(5S,12R)/DiMe(11,3)); PC(20:4(6Z,8E,10E,14Z)-2OH(5S,12R)/DiMe(11,5)); PC(20:4(6Z,8E,10E,14Z)-2OH(5S,12R)/DiMe(13,5)); PC(20:4(6Z,8E,10E,14Z)-2OH(5S,12R)/DiMe(9,3)); PC(20:4(6Z,8E,10E,14Z)-2OH(5S,12R)/DiMe(9,5)); PC(20:4(6Z,8E,10E,14Z)-2OH(5S,12R)/P-16:0); PC(20:4(6Z,8E,10E,14Z)-2OH(5S,12R)/P-18:0); PC(20:4(6Z,8E,10E,14Z)-2OH(5S,12R)/P-18:1(11Z)); PC(20:4(6Z,8E,10E,14Z)-2OH(5S,12R)/P-18:1(9Z)); PC(20:4(7E,9E,11Z,13E)-3OH(5S,6R,15S)/14:0); PC(20:4(7E,9E,11Z,13E)-3OH(5S,6R,15S)/14:1(9Z)); PC(20:4(7E,9E,11Z,13E)-3OH(5S,6R,15S)/15:0); PC(20:4(7E,9E,11Z,13E)-3OH(5S,6R,15S)/16:0); PC(20:4(7E,9E,11Z,13E)-3OH(5S,6R,15S)/16:1(9Z)); PC(20:4(7E,9E,11Z,13E)-3OH(5S,6R,15S)/17:0); PC(20:4(7E,9E,11Z,13E)-3OH(5S,6R,15S)/18:0); PC(20:4(7E,9E,11Z,13E)-3OH(5S,6R,15S)/18:1(11Z)); PC(20:4(7E,9E,11Z,13E)-3OH(5S,6R,15S)/18:1(9Z)); PC(20:4(7E,9E,11Z,13E)-3OH(5S,6R,15S)/18:2(9Z,12Z)); PC(20:4(7E,9E,11Z,13E)-3OH(5S,6R,15S)/18:3(6Z,9Z,12Z)); PC(20:4(7E,9E,11Z,13E)-3OH(5S,6R,15S)/18:3(9Z,12Z,15Z)); PC(20:4(7E,9E,11Z,13E)-3OH(5S,6R,15S)/18:4(6Z,9Z,12Z,15Z)); PC(20:4(7E,9E,11Z,13E)-3OH(5S,6R,15S)/20:0); PC(20:4(7E,9E,11Z,13E)-3OH(5S,6R,15S)/20:1(11Z)); PC(20:4(7E,9E,11Z,13E)-3OH(5S,6R,15S)/20:2(11Z,14Z)); PC(20:4(7E,9E,11Z,13E)-3OH(5S,6R,15S)/20:3(5Z,8Z,11Z)); PC(20:4(7E,9E,11Z,13E)-3OH(5S,6R,15S)/20:3(8Z,11Z,14Z)); PC(20:4(7E,9E,11Z,13E)-3OH(5S,6R,15S)/20:4(5Z,8Z,11Z,14Z)); PC(20:4(7E,9E,11Z,13E)-3OH(5S,6R,15S)/20:4(8Z,11Z,14Z,17Z)); PC(20:4(7E,9E,11Z,13E)-3OH(5S,6R,15S)/20:5(5Z,8Z,11Z,14Z,17Z)); PC(20:4(7E,9E,11Z,13E)-3OH(5S,6R,15S)/22:0); PC(20:4(7E,9E,11Z,13E)-3OH(5S,6R,15S)/22:1(13Z)); PC(20:4(7E,9E,11Z,13E)-3OH(5S,6R,15S)/22:2(13Z,16Z)); PC(20:4(7E,9E,11Z,13E)-3OH(5S,6R,15S)/22:3(10Z,13Z,16Z)); PC(20:4(7E,9E,11Z,13E)-3OH(5S,6R,15S)/22:4(7Z,10Z,13Z,16Z)); PC(20:4(7E,9E,11Z,13E)-3OH(5S,6R,15S)/22:5(4Z,7Z,10Z,13Z,16Z)); PC(20:4(7E,9E,11Z,13E)-3OH(5S,6R,15S)/22:5(7Z,10Z,13Z,16Z,19Z)); PC(20:4(7E,9E,11Z,13E)-3OH(5S,6R,15S)/22:6(4Z,7Z,10Z,13Z,16Z,19Z)); PC(20:4(7E,9E,11Z,13E)-3OH(5S,6R,15S)/24:0); PC(20:4(7E,9E,11Z,13E)-3OH(5S,6R,15S)/24:1(15Z)); PC(20:4(7E,9E,11Z,13E)-3OH(5S,6R,15S)/2:0); PC(20:4(7E,9E,11Z,13E)-3OH(5S,6R,15S)/DiMe(11,3)); PC(20:4(7E,9E,11Z,13E)-3OH(5S,6R,15S)/DiMe(11,5)); PC(20:4(7E,9E,11Z,13E)-3OH(5S,6R,15S)/DiMe(13,5)); PC(20:4(7E,9E,11Z,13E)-3OH(5S,6R,15S)/DiMe(9,3)); PC(20:4(7E,9E,11Z,13E)-3OH(5S,6R,15S)/DiMe(9,5)); PC(20:4(7E,9E,11Z,13E)-3OH(5S,6R,15S)/P-16:0); PC(20:4(7E,9E,11Z,13E)-3OH(5S,6R,15S)/P-18:0); PC(20:4(7E,9E,11Z,13E)-3OH(5S,6R,15S)/P-18:1(11Z)); PC(20:4(7E,9E,11Z,13E)-3OH(5S,6R,15S)/P-18:1(9Z)); PC(20:4(8Z,11Z,14Z,17Z)-2OH(5S,6R)/14:0); PC(20:4(8Z,11Z,14Z,17Z)-2OH(5S,6R)/14:1(9Z)); PC(20:4(8Z,11Z,14Z,17Z)-2OH(5S,6R)/15:0); PC(20:4(8Z,11Z,14Z,17Z)-2OH(5S,6R)/16:0); PC(20:4(8Z,11Z,14Z,17Z)-2OH(5S,6R)/16:1(9Z)); PC(20:4(8Z,11Z,14Z,17Z)-2OH(5S,6R)/17:0); PC(20:4(8Z,11Z,14Z,17Z)-2OH(5S,6R)/18:0); PC(20:4(8Z,11Z,14Z,17Z)-2OH(5S,6R)/18:1(11Z)); PC(20:4(8Z,11Z,14Z,17Z)-2OH(5S,6R)/18:1(9Z)); PC(20:4(8Z,11Z,14Z,17Z)-2OH(5S,6R)/18:2(9Z,12Z)); PC(20:4(8Z,11Z,14Z,17Z)-2OH(5S,6R)/18:3(6Z,9Z,12Z)); PC(20:4(8Z,11Z,14Z,17Z)-2OH(5S,6R)/18:3(9Z,12Z,15Z)); PC(20:4(8Z,11Z,14Z,17Z)-2OH(5S,6R)/18:4(6Z,9Z,12Z,15Z)); PC(20:4(8Z,11Z,14Z,17Z)-2OH(5S,6R)/20:0); PC(20:4(8Z,11Z,14Z,17Z)-2OH(5S,6R)/20:1(11Z)); PC(20:4(8Z,11Z,14Z,17Z)-2OH(5S,6R)/20:2(11Z,14Z)); PC(20:4(8Z,11Z,14Z,17Z)-2OH(5S,6R)/20:3(5Z,8Z,11Z)); PC(20:4(8Z,11Z,14Z,17Z)-2OH(5S,6R)/20:3(8Z,11Z,14Z)); PC(20:4(8Z,11Z,14Z,17Z)-2OH(5S,6R)/20:4(5Z,8Z,11Z,14Z)); PC(20:4(8Z,11Z,14Z,17Z)-2OH(5S,6R)/20:4(8Z,11Z,14Z,17Z)); PC(20:4(8Z,11Z,14Z,17Z)-2OH(5S,6R)/20:5(5Z,8Z,11Z,14Z,17Z)); PC(20:4(8Z,11Z,14Z,17Z)-2OH(5S,6R)/22:0); PC(20:4(8Z,11Z,14Z,17Z)-2OH(5S,6R)/22:1(13Z)); PC(20:4(8Z,11Z,14Z,17Z)-2OH(5S,6R)/22:2(13Z,16Z)); PC(20:4(8Z,11Z,14Z,17Z)-2OH(5S,6R)/22:3(10Z,13Z,16Z)); PC(20:4(8Z,11Z,14Z,17Z)-2OH(5S,6R)/22:4(7Z,10Z,13Z,16Z)); PC(20:4(8Z,11Z,14Z,17Z)-2OH(5S,6R)/22:5(4Z,7Z,10Z,13Z,16Z)); PC(20:4(8Z,11Z,14Z,17Z)-2OH(5S,6R)/22:5(7Z,10Z,13Z,16Z,19Z)); PC(20:4(8Z,11Z,14Z,17Z)-2OH(5S,6R)/22:6(4Z,7Z,10Z,13Z,16Z,19Z)); PC(20:4(8Z,11Z,14Z,17Z)-2OH(5S,6R)/24:0); PC(20:4(8Z,11Z,14Z,17Z)-2OH(5S,6R)/24:1(15Z)); PC(20:4(8Z,11Z,14Z,17Z)-2OH(5S,6R)/2:0); PC(20:4(8Z,11Z,14Z,17Z)-2OH(5S,6R)/DiMe(11,3)); PC(20:4(8Z,11Z,14Z,17Z)-2OH(5S,6R)/DiMe(11,5)); PC(20:4(8Z,11Z,14Z,17Z)-2OH(5S,6R)/DiMe(13,5)); PC(20:4(8Z,11Z,14Z,17Z)-2OH(5S,6R)/DiMe(9,3)); PC(20:4(8Z,11Z,14Z,17Z)-2OH(5S,6R)/DiMe(9,5)); PC(20:4(8Z,11Z,14Z,17Z)-2OH(5S,6R)/P-16:0); PC(20:4(8Z,11Z,14Z,17Z)-2OH(5S,6R)/P-18:0); PC(20:4(8Z,11Z,14Z,17Z)-2OH(5S,6R)/P-18:1(11Z)); PC(20:4(8Z,11Z,14Z,17Z)-2OH(5S,6R)/P-18:1(9Z)); PC(20:4(8Z,11Z,14Z,17Z)/18:1(12Z)-2OH(9,10)); PC(20:4(8Z,11Z,14Z,17Z)/18:1(12Z)-O(9S,10R)); PC(20:4(8Z,11Z,14Z,17Z)/18:1(9Z)-O(12,13)); PC(20:4(8Z,11Z,14Z,17Z)/18:2(10E,12Z)+=O(9)); PC(20:4(8Z,11Z,14Z,17Z)/18:2(9Z,11E)+=O(13)); PC(20:4(8Z,11Z,14Z,17Z)/18:3(10,12,15)-OH(9)); PC(20:4(8Z,11Z,14Z,17Z)/18:3(9,11,15)-OH(13)); PC(20:4(8Z,11Z,14Z,17Z)/20:3(5Z,11Z,14Z)-O(8,9)); PC(20:4(8Z,11Z,14Z,17Z)/20:3(5Z,8Z,11Z)-O(14R,15S)); PC(20:4(8Z,11Z,14Z,17Z)/20:3(5Z,8Z,14Z)-O(11S,12R)); PC(20:4(8Z,11Z,14Z,17Z)/20:3(6,8,11)-OH(5)); PC(20:4(8Z,11Z,14Z,17Z)/20:3(8Z,11Z,14Z)-2OH(5,6)); PC(20:4(8Z,11Z,14Z,17Z)/20:3(8Z,11Z,14Z)-O(5,6)); PC(20:4(8Z,11Z,14Z,17Z)/20:4(5E,8Z,12Z,14Z)-OH(11R)); PC(20:4(8Z,11Z,14Z,17Z)/20:4(5Z,7E,11Z,14Z)-OH(9)); PC(20:4(8Z,11Z,14Z,17Z)/20:4(5Z,8Z,10E,14Z)-OH(12S)); PC(20:4(8Z,11Z,14Z,17Z)/20:4(5Z,8Z,11Z,13E)+=O(15)); PC(20:4(8Z,11Z,14Z,17Z)/20:4(5Z,8Z,11Z,13E)-OH(15S)); PC(20:4(8Z,11Z,14Z,17Z)/20:4(5Z,8Z,11Z,14Z)-OH(16R)); PC(20:4(8Z,11Z,14Z,17Z)/20:4(5Z,8Z,11Z,14Z)-OH(17)); PC(20:4(8Z,11Z,14Z,17Z)/20:4(5Z,8Z,11Z,14Z)-OH(18R)); PC(20:4(8Z,11Z,14Z,17Z)/20:4(5Z,8Z,11Z,14Z)-OH(19S)); PC(20:4(8Z,11Z,14Z,17Z)/20:4(5Z,8Z,11Z,14Z)-OH(20)); PC(20:4(8Z,11Z,14Z,17Z)/20:4(6E,8Z,11Z,13E)-2OH(5S,15S)); PC(20:4(8Z,11Z,14Z,17Z)/20:4(6E,8Z,11Z,14Z)+=O(5)); PC(20:4(8Z,11Z,14Z,17Z)/20:4(6E,8Z,11Z,14Z)-OH(5S)); PC(20:4(8Z,11Z,14Z,17Z)/20:4(6Z,8E,10E,14Z)-2OH(5S,12R)); PC(20:4(8Z,11Z,14Z,17Z)/20:4(7E,9E,11Z,13E)-3OH(5S,6R,15S)); PC(20:4(8Z,11Z,14Z,17Z)/20:4(8Z,11Z,14Z,17Z)-2OH(5S,6R)); PC(20:4(8Z,11Z,14Z,17Z)/20:5(5Z,8Z,10E,14Z,17Z)-OH(12)); PC(20:4(8Z,11Z,14Z,17Z)/20:5(5Z,8Z,11Z,14Z,16E)-OH(18)); PC(20:4(8Z,11Z,14Z,17Z)/20:5(5Z,8Z,11Z,14Z,16E)-OH(18R)); PC(20:4(8Z,11Z,14Z,17Z)/20:5(6E,8Z,11Z,14Z,17Z)-OH(5)); PC(20:4(8Z,11Z,14Z,17Z)/20:5(7Z,9Z,11E,13E,17Z)-3OH(5,6,15)); PC(20:4(8Z,11Z,14Z,17Z)/22:5(4Z,7Z,10Z,13Z,19Z)-O(16,17)); PC(20:4(8Z,11Z,14Z,17Z)/22:6(4Z,7Z,10Z,12E,16Z,19Z)-OH(14)); PC(20:4(8Z,11Z,14Z,17Z)/22:6(4Z,7Z,10Z,13E,15E,19Z)-OH(17)); PC(20:4(8Z,11Z,14Z,17Z)/22:6(4Z,7Z,11E,13Z,15E,19Z)-2OH(10S,17)); PC(20:4(8Z,11Z,14Z,17Z)/22:6(4Z,8Z,10Z,13Z,16Z,19Z)-OH(7)); PC(20:4(8Z,11Z,14Z,17Z)/22:6(5Z,7Z,10Z,13Z,16Z,19Z)-OH(4)); PC(20:4(8Z,11Z,14Z,17Z)/22:6(5Z,8E,10Z,13Z,15E,19Z)-2OH(7S, 17S)); PC(20:4(8Z,11Z,14Z,17Z)/5-iso PGF2VI); PC(20:4(8Z,11Z,14Z,17Z)/6 keto-PGF1alpha); PC(20:4(8Z,11Z,14Z,17Z)/LTE4); PC(20:4(8Z,11Z,14Z,17Z)/PGD1); PC(20:4(8Z,11Z,14Z,17Z)/PGD2); PC(20:4(8Z,11Z,14Z,17Z)/PGE1); PC(20:4(8Z,11Z,14Z,17Z)/PGE2); PC(20:4(8Z,11Z,14Z,17Z)/PGF1alpha); PC(20:4(8Z,11Z,14Z,17Z)/PGF2alpha); PC(20:4(8Z,11Z,14Z,17Z)/PGJ2); PC(20:4(8Z,11Z,14Z,17Z)/TXB2); PC(20:5(5Z,8Z,10E,14Z,17Z)-OH(12)/14:0); PC(20:5(5Z,8Z,10E,14Z,17Z)-OH(12)/14:1(9Z)); PC(20:5(5Z,8Z,10E,14Z,17Z)-OH(12)/15:0)